One subsystem of 1225197.5 (emmamglass/Bacterial_Pathogens_GENRE_Database), a genome-scale metabolic model of Streptococcus mutans B04Sm5: 17 reactions and 12 genes.
The model file names no subsystems; reactions are grouped by the subsystem or pathway that their identifiers have in BiGG, VMH, KEGG or MetaCyc, so a group may be only a fragment of its pathway.
Gene identifiers with a prefix, such as smu:SMU_233, appear to be sequence matches in KEGG and can belong to other species.

1. (R)-2,3-Dihydroxy-3-methylbutanoate:NADP+ oxidoreductase, EC 1.1.1.86
   NADP + 2,3-Dihydroxy-isovalerate <-> NADPH + H+ + 2-Oxo-3-hydroxyisovalerate  (cytosol)
   Genes: smu:SMU_233

2. (S)-2-Acetolactate methylmutase, EC 1.1.1.86, 5.4.99.3
   (2S)-2-hydroxy-2-methyl-3-oxobutanoate <-> 2-Oxo-3-hydroxyisovalerate  (cytosol)
   Genes: smu:SMU_233

3. (R)-2,3-Dihydroxy-3-methylpentanoate:NADP+ oxidoreductase, EC 1.1.1.86
   2,3-Dihydroxy-3-methylvalerate + NADP <-> NADPH + H+ + (R)-3-Hydroxy-3-methyl-2-oxopentanoate  (cytosol)
   Genes: smu:SMU_233

4. (S)-2-Aceto-2-hydroxybutanoate:NADP+ oxidoreductase (isomerizing), EC 1.1.1.86, 5.4.99.3
   2-Aceto-2-hydroxybutanoate <-> (R)-3-Hydroxy-3-methyl-2-oxopentanoate  (cytosol)
   Genes: smu:SMU_233

5. Isopropylmalate Isomerase, EC 4.2.1.33
   3-Isopropylmalate <-> 2-Isopropylmaleate + H2O  (cytosol)
   Genes: smu:SMU_1381 or smu:SMU_1382

6. Isopropylmalate Isomerase, EC 4.2.1.33
   2-Isopropylmalate <-> H2O + 2-Isopropylmaleate  (cytosol)
   Genes: smu:SMU_1381 or smu:SMU_1382

7. (R)-2-Methylmalate Hydro-Lyase, EC 4.2.1.35
   D-Citramalate <-> H2O + Citraconate  (cytosol)
   Genes: smu:SMU_1381 or smu:SMU_1382

8. 2-methylmaleate hydratase
   Citraconate + H2O <-> D-erythro-3-Methylmalate  (cytosol)
   Genes: smu:SMU_1381 or smu:SMU_1382

9. (2R,3S)-3-methylmalate:NAD+ oxidoreductase, EC 1.1.1.85
   NAD + D-erythro-3-Methylmalate -> NADH + CO2 + 2-Oxobutyrate  (cytosol)
   Genes: smc:SmuNN2025_0726

10. Acetolactate Synthase, EC 2.2.1.6
   Pyruvate + H+ + 2-Oxobutyrate <-> CO2 + 2-Aceto-2-hydroxybutanoate  (cytosol)
   Genes: smc:SmuNN2025_0653 or smu:SMU_232 or smu:SMU_231

11. Valine--Pyruvate Aminotransferase, EC 2.6.1.66
   L-Valine + Pyruvate <-> 3-Methyl-2-oxobutanoate + L-Alanine  (cytosol)
   Genes: lrn:CMV25_06685 or smut:SMUGS5_08205

12. 2-Isopropylmalate Synthase, EC 2.3.3.13, 4.1.3.12
   H2O + Acetyl-CoA + 3-Methyl-2-oxobutanoate -> CoA + H+ + 2-Isopropylmalate  (cytosol)
   Genes: ere:EUBREC_2332 or smj:SMULJ23_0719

13. (S)-2-acetolactate pyruvate-lyase (carboxylating), EC 2.2.1.6, 4.1.3.18
   2 Pyruvate + H+ -> CO2 + (2S)-2-hydroxy-2-methyl-3-oxobutanoate  (cytosol)
   Genes: smc:SmuNN2025_0653 or smu:SMU_232 or smu:SMU_231

14. (R)-2,3-Dihydroxy-3-methylbutanoate:NADP+ oxidoreductase (isomerizing), EC 1.1.1.86
   (2S)-2-hydroxy-2-methyl-3-oxobutanoate + NADPH + H+ <-> (2R)-2,3-dihydroxy-3-methylbutanoate + NADP  (cytosol)
   Genes: smu:SMU_233

15. (R)-2,3-Dihydroxy-3-methylbutanoate hydro-lyase, EC 4.2.1.9
   (2R)-2,3-dihydroxy-3-methylbutanoate -> H2O + 3-Methyl-2-oxobutanoate  (cytosol)
   Genes: smc:SmuNN2025_1864

16. Dihydroxy-Acid Dehydratase, EC 4.2.1.9
   2,3-Dihydroxy-3-methylvalerate -> 3MOP + H2O  (cytosol)
   Genes: smc:SmuNN2025_1864

17. (2R,3S)-3-isopropylmalate:NAD+ oxidoreductase, EC 1.1.1.85
   NAD + 3-Isopropylmalate <-> 2-isopropyl-3-oxosuccinate + NADH + H+  (cytosol)
   Genes: smc:SmuNN2025_0726

Genes: smu:SMU_233, smu:SMU_1381, smu:SMU_1382, lrn:CMV25_06685, smut:SMUGS5_08205, ere:EUBREC_2332, smj:SMULJ23_0719, smc:SmuNN2025_0653, smu:SMU_232, smu:SMU_231, smc:SmuNN2025_1864, smc:SmuNN2025_0726

Subsystem: Valine, leucine and isoleucine biosynthesis